LNT-DEGRADATION in an organism or community that the file does not name
Subsystem of filtered-Reactions.tbl (DriesClose/Validation-PaRMMoSaHN), a genome-scale metabolic model of an organism or community that the file does not name. It holds 8 reactions and 10 genes.

- H2O [cytosol] + ATP [cytosol] + LACT [extracellular space] -> H+ [cytosol] + ADP [cytosol] + Phosphate [cytosol] + LACT [cytosol]. ATP phosphohydrolase (disaccharide-importing) (EC 3.6.3.18), encoded by NOEMGP_00110 or NOEMGP_06730 or NOEMGP_08330 or NOEMGP_10235 or NOEMGP_11390 or NOEMGP_11965 or NOEMGP_14830 or NOEMGP_15755.
- H2O [cytosol] + ATP [cytosol] + Amylotriose [extracellular space] -> H+ [cytosol] + ADP [cytosol] + Phosphate [cytosol] + Amylotriose [cytosol]. ATP phosphohydrolase (disaccharide-importing) (EC 3.6.3.18, 7.5.2.2), encoded by NOEMGP_00110 or NOEMGP_06730 or NOEMGP_08330 or NOEMGP_10235 or NOEMGP_11390 or NOEMGP_11965 or NOEMGP_14830 or NOEMGP_15755.
- H2O [cytosol] + ATP [cytosol] + Maltoheptaose [extracellular space] -> H+ [cytosol] + ADP [cytosol] + Phosphate [cytosol] + Maltoheptaose [cytosol]. ATP phosphohydrolase (disaccharide-importing) (EC 3.6.3.18), encoded by NOEMGP_00110 or NOEMGP_06730 or NOEMGP_08330 or NOEMGP_10235 or NOEMGP_11390 or NOEMGP_11965 or NOEMGP_14830 or NOEMGP_15755.
- H2O [cytosol] + ATP [cytosol] + TRHL [extracellular space] -> H+ [cytosol] + ADP [cytosol] + Phosphate [cytosol] + TRHL [cytosol]. ATP phosphohydrolase (disaccharide-importing) (EC 3.6.3.18), encoded by NOEMGP_00110 or NOEMGP_00115 or NOEMGP_06730 or NOEMGP_08330 or NOEMGP_10235 or NOEMGP_11390 or NOEMGP_11965 or NOEMGP_14830 or NOEMGP_15755.
- H2O [cytosol] + ATP [cytosol] + Stachyose [extracellular space] -> H+ [cytosol] + ADP [cytosol] + Phosphate [cytosol] + Stachyose [cytosol]. ATP phosphohydrolase (disaccharide-importing) (EC 3.6.3.18), encoded by NOEMGP_00110 or NOEMGP_06730 or NOEMGP_08330 or NOEMGP_10235 or NOEMGP_11390 or NOEMGP_11965 or NOEMGP_14830 or NOEMGP_15755.
- H2O [cytosol] + ATP [cytosol] + Lacto-N-biose [extracellular space] -> H+ [cytosol] + ADP [cytosol] + Phosphate [cytosol] + Lacto-N-biose [cytosol]. Lacto-N-biose ABC transporter (EC 3.6.3.18, 7.5.2.2), encoded by NOEMGP_00110 or NOEMGP_06730 or NOEMGP_08330 or NOEMGP_10235 or NOEMGP_11390 or NOEMGP_11965 or NOEMGP_14830 or NOEMGP_15755.
- Phosphate + Lacto-N-biose -> D-Galactose 1-phosphate + N-Acetyl-D-glucosamine in the cytosol. beta-D-Galactopyranosyl-(13)-N-acetyl-D-hexosamine:phosphate galactosyltransferase (EC 2.4.1.211), encoded by NOEMGP_15730.
- Phosphate + Lacto-N-biose -> D-Galactose 1-phosphate + N-Acetyl-beta-D-glucosamine in the cytosol. beta-D-galactopyranosyl-(1->3)-N-acetyl-D-hexosamine:phosphate galactosyltransferase (EC 2.4.1.211), encoded by NOEMGP_15730.